One subsystem of AGORA2 Cutibacterium acnes HL025PA1, a genome-scale metabolic model of Cutibacterium acnes HL025PA1, version 2.01: 67 reactions and 44 genes.

- 2,3-cyclic UMP(1-) + H2O -> 3-UMP(2-) + H+ in the cytosol. 2,3-Cyclic UMP 3-nucleotidohydrolase (EC 3.1.4.16), encoded by HMPREF9587_RS00180.
- 2,3-Cyclic CMP + H2O -> 3-cmp + H+ in the cytosol. 2,3-Cyclic CMP 3-nucleotidohydrolase (EC 3.1.4.16), encoded by HMPREF9587_RS00180.
- 2,3-Cyclic AMP + H2O -> 3-AMP(2-) + H+ in the cytosol. 2,3-Cyclic AMP 3-nucleotidohydrolase (EC 3.1.4.16), encoded by HMPREF9587_RS00180.
- 2,3-Cyclic GMP + H2O -> 3-GMP + H+ in the cytosol. 2,3-Cyclic GMP 3-nucleotidohydrolase (EC 3.1.4.16), encoded by HMPREF9587_RS00180.
- AMP + ATP <-> 2 ADP in the cytosol. Adenylate Kinase (EC 2.7.4.3), encoded by 765089.3.2401_17.peg.
- AMP + GTP <-> ADP + GDP in the cytosol. Adentylate Kinase (GTP) (EC 2.7.4.10, 2.7.4.4), encoded by 765089.3.2401_17.peg.
- ATP -> 3,5-cyclic AMP(1-) + Diphosphate in the cytosol. Adenylate Cyclase (EC 4.6.1.1), encoded by HMPREF9587_RS09480 or HMPREF9587_RS09480.
- Adenosine + ATP -> ADP + AMP + H+ in the cytosol. Adenosine Kinase (EC 2.7.1.20, 2.7.1.74), encoded by HMPREF9587_RS02545 or WP_023487677.1.
- ADPribose + H2O -> AMP + 2 H+ + alpha-D-Ribose 5-phosphate in the cytosol. ADPribose Diphosphatase (EC 3.6.1.13), encoded by WP_002516495.1 or HMPREF9587_RS05355.
- L-aspartate + GTP + IMP -> N6-(1,2-Dicarboxyethyl)-AMP + GDP + 2 H+ + phosphate in the cytosol. Adenylosuccinate Synthase (EC 6.3.4.4), encoded by 765089.3.907.peg.
- H2O + adenosine 3,5-bismonophosphate(4-) -> AMP + phosphate in the cytosol. 3, 5-Bisphosphate Nucleotidase (EC 3.1.3.7, 3.1.3.97), no gene assigned.
- ATP + Cytidine -> ADP + CMP + H+ in the cytosol. ATPcytidine 5-Phosphotransferase (EC 2.7.1.213, 2.7.1.48), encoded by WP_002515978.1.
- Cytidine + GTP -> CMP + GDP + H+ in the cytosol. cytidine kinase (GTP) (EC 2.7.1.213, 2.7.1.48), encoded by WP_002515978.1.
- ATP + CMP <-> ADP + CDP in the cytosol. Cytidylate Kinase (CMP) (EC 2.7.4.14, 2.7.4.25), encoded by WP_002516760.1 or HMPREF9587_RS04485.
- AMP + CTP <-> ADP + CDP in the cytosol. adenylate kinase (CTP), encoded by 765089.3.2401_17.peg.
- ATP + CDP <-> ADP + CTP in the cytosol. Nucleoside-Diphosphate Kinase (ATP:CDP) (EC 2.7.4.6), encoded by HMPREF9587_RS02690 or WP_002515614.1.
- CTP + Reduced thioredoxin -> dCTP + H2O + Oxidized thioredoxin in the cytosol. ribonucleoside-triphosphate reductase (CTP) (EC 1.17.4.2), encoded by HMPREF9587_RS07705.
- AMP + dCTP <-> ADP + dCDP in the cytosol. adenylate kinase (dCTP), encoded by 765089.3.2401_17.peg.
- ATP + dCMP <-> ADP + dCDP in the cytosol. Cytidylate Kinase (dCMP) (EC 2.7.4.13, 2.7.4.14, 2.7.4.25), encoded by HMPREF9587_RS04485 or WP_002516760.1.
- ATP + dCDP <-> ADP + dCTP in the cytosol. Nucleoside-Diphosphate Kinase (ATP:dCDP) (EC 2.7.4.6), encoded by HMPREF9587_RS02690 or WP_002515614.1.
- CDP + Reduced thioredoxin -> dCDP + H2O + Oxidized thioredoxin in the cytosol. Ribonucleoside-Diphosphate Reductase (CDP) (EC 1.17.4.1), encoded by HMPREF9587_RS07615 or HMPREF9587_RS07610.
- 2-deoxyadenosine + H2O + H+ -> Deoxyinosine + Ammonium in the cytosol. Deoxyadenosine Deaminase (EC 3.5.4.4), encoded by HMPREF9587_RS06645 or WP_002519568.1.
- ATP + dGMP <-> ADP + dGDP in the cytosol. Deoxyguanylate Kinase (dGMP:ATP) (EC 2.7.4.12, 2.7.4.13, 2.7.4.8), encoded by (WP_002536899.1 or HMPREF9587_RS04395) or (HMPREF9587_RS04395 or WP_002536899.1).
- AMP + dGTP <-> ADP + dGDP in the cytosol. adenylate kinase (dGTP), encoded by 765089.3.2401_17.peg.
- ATP + dGDP <-> ADP + dGTP in the cytosol. Nucleoside-Diphosphate Kinase (ATP:dGDP) (EC 2.7.4.6), encoded by HMPREF9587_RS02690 or WP_002515614.1.
- dGTP + H2O -> Deoxyguanosine + triphosphate(5-) in the cytosol. Nucleoside triphosphate tripolyhydrolase (EC 3.1.5.1), encoded by WP_002520457.1.
- AMP + triphosphate(5-) <-> ADP + Diphosphate in the cytosol. adenylate kinase (Inorganic triphosphate) (EC 2.7.4.3), encoded by WP_002515951.1 or HMPREF9587_RS00345.
- ATP + Deoxyuridine -> ADP + dUMP + H+ in the cytosol. Deoxyuridine Kinase (ATP:Deoxyuridine) (EC 2.7.1.145, 2.7.1.21), encoded by HMPREF9587_RS03695 or WP_002518996.1.
- dUMP + 5,10-Methylenetetrahydrofolate -> 7,8-Dihydrofolate + dTMP in the cytosol. Thymidylate Synthase (EC 2.1.1.45), encoded by 765089.3.2232_20.peg.
- ATP + dTMP -> ADP + dTDP in the cytosol. DTMP Kinase (EC 2.7.4.12, 2.7.4.13, 2.7.4.9), encoded by HMPREF9587_RS09745 or WP_002517149.1.
- AMP + dTTP <-> ADP + dTDP in the cytosol. adenylate kinase (dTTP), encoded by 765089.3.2401_17.peg.
- ATP + dTDP <-> ADP + dTTP in the cytosol. Nucleoside-Diphosphate Kinase (ATP:dTDP) (EC 2.7.4.6), encoded by HMPREF9587_RS02690 or WP_002515614.1.
- ATP + dUMP <-> ADP + dUDP in the cytosol. ATP:dUMP Phosphotransferase (EC 3.2.1.18), encoded by (HMPREF9587_RS04395 or WP_002536899.1) or WP_002517149.1.
- AMP + dUTP <-> ADP + dUDP in the cytosol. adenylate kinase (dUTP), encoded by 765089.3.2401_17.peg.
- ATP + dUDP <-> ADP + dUTP in the cytosol. Nucleoside-Diphosphate Kinase (ATP:dUDP) (EC 2.7.4.6), encoded by HMPREF9587_RS02690 or WP_002515614.1.
- Deoxyuridine + phosphate <-> 2-Deoxy-D-ribose 1-phosphate + uracil in the cytosol. Deoxyuridine Phosphorylase (EC 2.4.2.1, 2.4.2.2, 2.4.2.3, 2.4.2.4), encoded by HMPREF9587_RS00850 or WP_002519602.1.
- Guanosine + H2O -> Guanine + D-ribose in the cytosol. Guanosine ribohydrolase (EC 3.2.2.1), encoded by HMPREF9587_RS0111460.
- H2O + IMP + NAD+ -> H+ + NADH + Xanthosine 5-phosphate in the cytosol. IMP Dehydrogenase (EC 1.1.1.205), encoded by 765089.3.2332_19.peg.
- ATP + L-glutamine + H2O + Xanthosine 5-phosphate -> AMP + L-glutamate + GMP + 2 H+ + Diphosphate in the cytosol. GMP Synthase (EC 6.3.5.2), encoded by 765089.3.1986_17.peg or 765089.3.2336_18.peg or 765089.3.2337_17.peg.
- ATP + GMP <-> ADP + GDP in the cytosol. Guanylate Kinase (GMP:ATP) (EC 2.7.4.8), encoded by (HMPREF9587_RS04395 or WP_002536899.1) or (WP_002536899.1 or HMPREF9587_RS04395).
- dATP + GMP <-> dADP + GDP in the cytosol. guanylate kinase (GMPdATP) (EC 2.7.4.8), encoded by HMPREF9587_RS04395 or WP_002536899.1.
- AMP + dATP <-> ADP + dADP in the cytosol. adenylate kinase (dATP), encoded by 765089.3.2401_17.peg.
- ATP + dADP <-> ADP + dATP in the cytosol. Nucleoside-Diphosphate Kinase (ATP:dADP) (EC 2.7.4.6), encoded by HMPREF9587_RS02690 or WP_002515614.1.
- ATP + dAMP(2-) <-> ADP + dADP in the cytosol. ATP:AMP Phosphotransferase Ec:2.7.4.11, encoded by HMPREF9587_RS00345 or WP_002515951.1.
- H2O + Inosine -> Hypoxanthine + D-ribose in the cytosol. Inosine hydrolase (EC 3.2.2.8), encoded by HMPREF9587_RS0111460 or WP_002536608.1.
- ATP + GDP <-> ADP + GTP in the cytosol. Nucleoside-Diphosphate Kinase (ATP:GDP) (EC 2.7.4.6), encoded by HMPREF9587_RS02690 or WP_002515614.1.
- ATP + dIDP <-> ADP + dITP(4-) in the cytosol. Nucleoside-Diphosphate Kinase (ATP:DIDP) (EC 2.7.4.6), encoded by WP_002515614.1.
- ATP + UDP <-> ADP + UTP in the cytosol. Nucleoside-Diphosphate Kinase (ATP:UDP) (EC 2.7.4.6), encoded by 765089.3.1874_16.peg.
- ATP + Ammonium + UTP -> ADP + CTP + 2 H+ + phosphate in the cytosol. CTP Synthase (NH3) (EC 6.3.4.2), encoded by HMPREF9587_RS05360 or (WP_009639571.1 or HMPREF9587_RS01300).
- Cytidine + UTP -> CMP + H+ + UDP in the cytosol. UTPcytidine 5-phosphotransferase (EC 2.7.1.48), encoded by WP_002515978.1.
- Reduced thioredoxin + UTP -> dUTP + H2O + Oxidized thioredoxin in the cytosol. ribonucleoside-triphosphate reductase (UTP) (EC 1.17.4.2), encoded by HMPREF9587_RS07705.
- AMP + UTP <-> ADP + UDP in the cytosol. Uridine triphosphate:AMP phosphotransferase (EC 2.7.4.10), encoded by 765089.3.2401_17.peg.
- ATP + Nucleoside phosphate <-> ADP + Nucleoside diphosphate in the cytosol. ATP:nucleoside-phosphate phosphotransferase, encoded by HMPREF9587_RS04395 or WP_002536899.1.
- Adenosine + phosphate <-> Adenine + alpha-D-Ribose 1-phosphate in the cytosol. Purine-Nucleoside Phosphorylase (Adenosine) (EC 2.4.2.1), encoded by HMPREF9587_RS00850 or WP_002519602.1.
- phosphate + xanthosine <-> alpha-D-Ribose 1-phosphate + Xanthine in the cytosol. Purine-Nucleoside Phosphorylase (Xanthosine) (EC 2.4.2.-, 2.4.2.1), encoded by HMPREF9587_RS00850 or WP_002519602.1.
- ADP + Reduced thioredoxin -> dADP + H2O + Oxidized thioredoxin in the cytosol. Ribonucleoside-Diphosphate Reductase (ADP) (EC 1.17.4.1), encoded by HMPREF9587_RS07615 or HMPREF9587_RS07610.
- GDP + Reduced thioredoxin -> dGDP + H2O + Oxidized thioredoxin in the cytosol. Ribonucleoside-Diphosphate Reductase (GDP) (EC 1.17.4.1), encoded by HMPREF9587_RS07615 or HMPREF9587_RS07610.
- Reduced thioredoxin + UDP -> dUDP + H2O + Oxidized thioredoxin in the cytosol. Ribonucleoside-Diphosphate Reductase (UDP) (EC 1.17.4.1), encoded by HMPREF9587_RS07615 or HMPREF9587_RS07610.
- ATP + Reduced thioredoxin -> dATP + H2O + Oxidized thioredoxin in the cytosol. ribonucleoside-triphosphate reductase (ATP) (EC 1.17.4.2), encoded by HMPREF9587_RS07705.
- GTP + Reduced thioredoxin -> dGTP + H2O + Oxidized thioredoxin in the cytosol. ribonucleoside-triphosphate reductase (GTP) (EC 1.17.4.2), encoded by HMPREF9587_RS07705.
- ATP + H+ + sulfate -> 5-adenylyl sulfate(2-) + Diphosphate in the cytosol. Sulfate Adenylyltransferase (EC 2.7.7.4), encoded by 765089.3.33_4.peg or 765089.3.35_11.peg.
- ATP + Thymidine -> ADP + dTMP + H+ in the cytosol. Thymidine Kinase (ATP:Thymidine) (EC 2.7.1.145, 2.7.1.21), encoded by HMPREF9587_RS03695 or WP_002518996.1.
- ATP + UMP <-> ADP + UDP in the cytosol. UMP Kinase (EC 2.7.4.14, 2.7.4.22, 2.7.4.4), encoded by (WP_002515951.1 or HMPREF9587_RS00345) or (WP_002536899.1 or HMPREF9587_RS04395).
- Guanosine + H2O + H+ <-> Ammonium + xanthosine in the cytosol. Guanosine Aminohydrolase (EC 3.5.4.15), encoded by WP_002520514.1 or HMPREF9587_RS04080.
- H2O + xanthosine -> D-ribose + Xanthine in the cytosol. Xanthosine hydrolase (EC 3.2.2.8), encoded by HMPREF9587_RS0111460.
- Cytidine + ITP(3-) -> CMP + H+ + IDP(3-) in the cytosol. ITPcytidine 5-phosphotransferase (EC 2.7.4.14), encoded by HMPREF9587_RS04485 or WP_002516760.1.
- ATP + IDP(3-) <-> ADP + ITP(3-) in the cytosol. Nucleoside-Diphosphate Kinase (ATP:IDP) (EC 2.7.4.6), encoded by HMPREF9587_RS02690 or WP_002515614.1.

Genes: HMPREF9587_RS00180, 765089.3.2401_17.peg, WP_002515951.1, HMPREF9587_RS00345, HMPREF9587_RS09480, HMPREF9587_RS02545, WP_023487677.1, WP_002516495.1, HMPREF9587_RS05355, 765089.3.907.peg, HMPREF9587_RS05360, WP_009639571.1, HMPREF9587_RS01300, WP_002515978.1, HMPREF9587_RS04485, WP_002516760.1, HMPREF9587_RS06645, WP_002519568.1, WP_002536899.1, HMPREF9587_RS04395, HMPREF9587_RS09745, WP_002517149.1, HMPREF9587_RS03695, WP_002518996.1, HMPREF9587_RS00850, WP_002519602.1, 765089.3.1986_17.peg, 765089.3.2336_18.peg, 765089.3.2337_17.peg, HMPREF9587_RS0111460, 765089.3.2332_19.peg, WP_002536608.1, HMPREF9587_RS02690, WP_002515614.1, 765089.3.1874_16.peg, WP_002520457.1, HMPREF9587_RS07615, HMPREF9587_RS07610, HMPREF9587_RS07705, 765089.3.33_4.peg, 765089.3.35_11.peg, 765089.3.2232_20.peg, WP_002520514.1, HMPREF9587_RS04080

Subsystem: Nucleotide interconversion